# Cardiolipin Biosynthesis CL(14:1(11Z)/16:1(9Z)/14:1(9Z)/16:1(11Z)) (SMP0009291, PW010149)

Organism: Saccharomyces cerevisiae
Category: Metabolite Pathway / Metabolic

## Summary
The biosynthesis of cardiolipin (CL) begins in the endoplasmic reticulum. Glycerone phosphate interacts with an NADPH resulting in the release of NADP and glycerol 3-phosphate. Glycerol 3-phosphate reacts with glycerol-3-phosphate O-acyltransferase resulting in the release of 1-acyl-sn-glycerol 3-phosphate (lysophosphatidic acid or LysoPA). The resulting compound reacts with an acyl-CoA via lysophosphatidate acyltransferase, resulting in the release of a phosphatidic acid (PA or 1,2-diacyl-sn-glycerol 3-phosphate). Phosphatidic acid is transported to the mitochondrial outer membrane. Once in, it gets transported into the mitochondrial inner membrane. The phosphatidic acid reacts with cytidine triphosphate through a phosphatidate cytidyltransferase resulting in the release of a CDP-diacylglycerol (CDP-DG). The resulting compound reacts with a glycerol 3-phosphate through a CDP-diacylglycerol-glycerol-3-phosphate 3-phosphatidyltransferase resulting in the release of cytidine monophosphate and phosphatidylglycerophosphate (PGP). PGP reacts with phosphatidylglycerophosphatase GEP4 resulting in the release of phosphatidylglycerol (PG). PG reacts with a CDP-DG through a cardiolipin synthase resulting in the release of CL and cytidine monophosphate. Cardiolipin remodelling begins with the removal of an acyl chain to form 1-monolysocardiolipin (1-MLCL) via the lipase Cld1p. This is followed by the enzyme Taz1p transferring an acyl chain from a phospholipid (e.g. phosphatidylcholine) to reform cardiolipin.

## Reactions and transport
1. Hydrogen Ion + Glycerone phosphate + NADPH => NADP + Glycerol 3-phosphate
2. (2E)-Hexadecenoyl-CoA + Glycerol 3-phosphate => Coenzyme A + 1-palmitoylglycerol 3-phosphate; catalyst: Glycerol-3-phosphate O-acyltransferase (GPT2, SCT1)
3. Palmityl-CoA + 1-palmitoylglycerol 3-phosphate => Coenzyme A + PA(14:1(11Z)/16:1(9Z)); catalyst: oleoyl-CoA: lysophosphatidate acyltransferase (LOA1, ALE1, TGL4, SLC1, TGL5)
4. Transport: PA(14:1(11Z)/16:1(9Z)) [Mitochondrial Outer Membrane] => PA(14:1(11Z)/16:1(9Z)) [Inner Membrane]; transporter: Ups1/Mdm35p heterodimer (UPS1, MDM35)
5. Transport: PA(14:1(11Z)/16:1(9Z)) [Endoplasmic Reticulum] => PA(14:1(11Z)/16:1(9Z)) [Mitochondrial Outer Membrane]; transporter: ERMES COMPLEX (MMM1, MDM12, MDM10, MDM34)
6. Cytidine triphosphate + Hydrogen Ion + PA(14:1(11Z)/16:1(9Z)) => CDP-DG(14:1(11Z)/16:1(9Z)) + Pyrophosphate; catalyst: Phosphatidate cytidylyltransferase (CDS1, TAM41); EC 2.7.7.41
7. CDP-DG(14:1(11Z)/16:1(9Z)) + Glycerol 3-phosphate => Cytidine monophosphate + Hydrogen Ion + PGP(14:1(11Z)/16:1(9Z)); catalyst: CDP-diacylglycerol--glycerol-3-phosphate 3-phosphatidyltransferase (PGS1); EC 2.7.8.5
8. Water + PGP(14:1(11Z)/16:1(9Z)) => PG(14:1(11Z)/16:1(9Z)) + Phosphate; catalyst: Phosphatidylglycerophosphatase GEP4, mitochondrial (GEP4); EC 3.1.3.27
9. PG(14:1(11Z)/16:1(9Z)) + CDP-DG(14:1(9Z)/16:1(11Z)) => Cytidine monophosphate + CL(14:1(11Z)/16:1(9Z)/14:1(9Z)/16:1(11Z)) + Hydrogen Ion; catalyst: Cardiolipin synthase (CMP-forming) (CRD1); EC 2.7.8.41
10. CL(14:1(11Z)/16:1(9Z)/14:1(9Z)/16:1(11Z)) => CL(14:1(11Z)/16:1(9Z)/14:1(9Z)/16:1(11Z)) (the change is not specified)
11. CL(14:1(11Z)/16:1(9Z)/14:1(9Z)/16:1(11Z)) => 1-MLCL(0:0/16:0/16:0/16:0); catalyst: lipase Cldp1 (CENPK1137D_3078)
12. 1-MLCL(0:0/16:0/16:0/16:0) => 2-MLCL(16:0/16:0/16:0/0:0)
13. 2-MLCL(16:0/16:0/16:0/0:0) => 2-MLCL(16:0/16:0/16:0/0:0) (the change is not specified)
14. 2-MLCL(16:0/16:0/16:0/0:0) => CL(14:1(11Z)/16:1(9Z)/14:1(9Z)/16:1(11Z)); catalyst: transacylase Taz1p (CENPK1137D_1833)

## Proteins
Glycerol-3-phosphate O-acyltransferase 2 (GPT2, P36148); Glycerol-3-phosphate O-acyltransferase 1 (SCT1, P32784); acyl-CoA:lyso-phospholipid acyltransferase (ALE1, Q08548); Probable 1-acyl-sn-glycerol-3-phosphate acyltransferase (SLC1, P33333); Lipase 4 (TGL4, P36165); Lysophosphatidic acid:oleoyl-CoA acyltransferase 1 (LOA1, Q06508); Lipase 5 (TGL5, Q12043); CDP-diacylglycerol--glycerol-3-phosphate 3-phosphatidyltransferase (PGS1, P25578); Phosphatidate cytidylyltransferase, mitochondrial (TAM41, P53230); Phosphatidylglycerophosphatase GEP4, mitochondrial (GEP4, P38812); Protein UPS1, mitochondrial (UPS1, Q05776); Mitochondrial distribution and morphology protein 34 (MDM34, P53083); Phosphatidate cytidylyltransferase (CDS1, P38221); Mitochondrial distribution and morphology protein 35 (MDM35, O60200); Maintenance of mitochondrial morphology protein 1 (MMM1, P41800); Mitochondrial distribution and morphology protein 10 (MDM10, P18409); Mitochondrial distribution and morphology protein 12 (MDM12, Q92328); Cardiolipin synthase (CMP-forming) (CRD1, Q07560); lipase Cldp1 (CENPK1137D_3078, N1P9W4); transacylase Taz1p (CENPK1137D_1833, N1NWI7)

## Metabolites
(2E)-Hexadecenoyl-CoA; 1-MLCL(0:0/16:0/16:0/16:0); 1-palmitoylglycerol 3-phosphate; 2-MLCL(16:0/16:0/16:0/0:0); CDP-DG(14:1(11Z)/16:1(9Z)); CDP-DG(14:1(9Z)/16:1(11Z)); CL(14:1(11Z)/16:1(9Z)/14:1(9Z)/16:1(11Z)); Coenzyme A; Cytidine monophosphate; Cytidine triphosphate; Glycerol 3-phosphate; Glycerone phosphate; Hydrogen Ion; NADP; NADPH; PA(14:1(11Z)/16:1(9Z)); PG(14:1(11Z)/16:1(9Z)); PGP(14:1(11Z)/16:1(9Z)); Palmityl-CoA; Phosphate; Pyrophosphate; Water

## References
PMID 8196651, PMID 7961476, PMID 15210723, PMID 7476212, PMID 8789261, PMID 9169874, PMID 11544256, PMID 8196765, PMID 24374639, PMID 7608137, PMID 1332308, PMID 8972579, PMID 8203164